A KEGG organism pathway
Organism: Rhizobium lusitanum (Prokaryotes > Bacteria > Alphaproteobacteria > Rhizobium) (part 1 of 2)
The steps and any description are KEGG's general ones. This genome's genes are matched to them by orthology.

[Reaction sequence 1]
1. beta-D-Glucose 6-phosphate <=> D-Glucono-1,5-lactone 6-phosphate. beta-D-Glucose 6-phosphate + NADP+ <=> D-Glucono-1,5-lactone 6-phosphate + NADPH + H+ (R02736, EC 1.1.1.363, 1.1.1.49). Catalysed by glucose-6-phosphate 1-dehydrogenase: HB780_30895. Alternatively: beta-D-Glucose 6-phosphate + NAD+ <=> D-Glucono-1,5-lactone 6-phosphate + NADH + H+ (R10907, EC 1.1.1.363). Catalysed by glucose-6-phosphate 1-dehydrogenase: HB780_30895.
2. D-Glucono-1,5-lactone 6-phosphate <=> 6-Phospho-D-gluconate. D-Glucono-1,5-lactone 6-phosphate + H2O <=> 6-Phospho-D-gluconate (R02035, EC 3.1.1.31). Catalysed by 6-phosphogluconolactonase: pgl (HB780_29230); 6-phosphogluconolactonase: HB780_04555.
3. 6-Phospho-D-gluconate <=> D-Ribulose 5-phosphate. 6-Phospho-D-gluconate + NADP+ <=> D-Ribulose 5-phosphate + CO2 + NADPH + H+ (R01528, EC 1.1.1.44). Catalysed by 6-phosphogluconate dehydrogenase: gnd (HB780_15930), gndA (HB780_16745). Alternatively: 6-Phospho-D-gluconate + NAD+ <=> D-Ribulose 5-phosphate + CO2 + NADH + H+ (R10221, EC 1.1.1.343). Catalysed by 6-phosphogluconate dehydrogenase: gnd, gndA.
4. D-Ribulose 5-phosphate <=> D-Xylulose 5-phosphate (R01529, EC 5.1.3.1). Catalysed by ribulose-phosphate 3-epimerase: HB780_04815, HB780_16405.
5. From the product of step 3: D-Ribulose 5-phosphate <=> D-Ribose 5-phosphate. D-Ribose 5-phosphate <=> D-Ribulose 5-phosphate (R01056, EC 5.3.1.6). Catalysed by ribose 5-phosphate isomerase A: rpiA (HB780_16855); ribose 5-phosphate isomerase B: rpiB (HB780_02095).
6. D-Ribose 5-phosphate + D-Xylulose 5-phosphate <=> Sedoheptulose 7-phosphate + D-Glyceraldehyde 3-phosphate. Sedoheptulose 7-phosphate + D-Glyceraldehyde 3-phosphate <=> D-Ribose 5-phosphate + D-Xylulose 5-phosphate (R01641, EC 2.2.1.1). Catalysed by transketolase: HB780_11310, HB780_11315, tkt (HB780_21275).
7. Sedoheptulose 7-phosphate + D-Glyceraldehyde 3-phosphate <=> D-Erythrose 4-phosphate + D-Fructose 6-phosphate (R08575, EC 2.2.1.2). Catalysed by transaldolase: tal (HB780_22385).
8. D-Erythrose 4-phosphate + D-Xylulose 5-phosphate <=> D-Fructose 6-phosphate + D-Glyceraldehyde 3-phosphate. D-Fructose 6-phosphate + D-Glyceraldehyde 3-phosphate <=> D-Erythrose 4-phosphate + D-Xylulose 5-phosphate (R01067, EC 2.2.1.1). Catalysed by transketolase: HB780_11310, HB780_11315, tkt.
9. D-Fructose 6-phosphate <=> alpha-D-Glucose 6-phosphate. alpha-D-Glucose 6-phosphate <=> D-Fructose 6-phosphate (R13199, EC 5.3.1.9). Catalysed by glucose-6-phosphate isomerase: pgi (HB780_28490).
10. alpha-D-Glucose 6-phosphate <=> beta-D-Glucose 6-phosphate (R02739, EC 5.3.1.9). Catalysed by glucose-6-phosphate isomerase: pgi.

[Reaction sequence 2]
1. beta-D-Glucose 6-phosphate <=> D-Glucono-1,5-lactone 6-phosphate. Reaction R02736 (HB780_30895), as in step 1 of reaction sequence 1.
2. D-Glucono-1,5-lactone 6-phosphate <=> 6-Phospho-D-gluconate. Reaction R02035 (pgl, HB780_04555), as in step 2 of reaction sequence 1.
3. 6-Phospho-D-gluconate <=> 2-Dehydro-3-deoxy-6-phospho-D-gluconate. 6-Phospho-D-gluconate <=> 2-Dehydro-3-deoxy-6-phospho-D-gluconate + H2O (R02036, EC 4.2.1.12). Catalysed by phosphogluconate dehydratase: edd (HB780_29225).
4. 2-Dehydro-3-deoxy-6-phospho-D-gluconate <=> D-Glyceraldehyde 3-phosphate + Pyruvate (R05605, EC 4.1.2.14). Catalysed by 2-dehydro-3-deoxyphosphogluconate aldolase / (4S)-4-hydroxy-2-oxoglutarate aldolase: HB780_22100.

[Reaction sequence 3]
1. Nitrate <=> Nitrite. Nitrite + Acceptor + H2O <=> Nitrate + Reduced acceptor (R00798, EC 1.7.99.-). Catalysed by assimilatory nitrate reductase catalytic subunit: HB780_08545.
2. Nitrite <=> Ammonia. Ammonia + 3 NAD+ + 2 H2O <=> Nitrite + 3 NADH + 3 H+ (R00787, EC 1.7.1.4). Catalysed by nitrite reductase [NAD(P)H] small subunit: nirD (HB780_08540); nitrite reductase [NAD(P)H] large subunit: HB780_08535. Alternatively: Ammonia + 3 NADP+ + 2 H2O <=> Nitrite + 3 NADPH + 3 H+ (R00789, EC 1.7.1.4). Catalysed by nitrite reductase [NAD(P)H] small subunit: nirD; nitrite reductase [NAD(P)H] large subunit: HB780_08535.

[Reaction sequence 4 (genes listed for only part of it)]
1. CO2 + D-Ribulose 1,5-bisphosphate <=> 3-Phospho-D-glycerate. Reaction R00024. No gene is listed for this step.
2. 3-Phospho-D-glycerate <=> 3-Phospho-D-glyceroyl phosphate. ATP + 3-Phospho-D-glycerate <=> ADP + 3-Phospho-D-glyceroyl phosphate (R01512, EC 2.7.2.3). Catalysed by phosphoglycerate kinase: HB780_21295.
3. 3-Phospho-D-glyceroyl phosphate <=> D-Glyceraldehyde 3-phosphate. D-Glyceraldehyde 3-phosphate + Orthophosphate + NAD+ <=> 3-Phospho-D-glyceroyl phosphate + NADH + H+ (R01061, EC 1.2.1.12). Catalysed by glyceraldehyde 3-phosphate dehydrogenase (phosphorylating): gap (HB780_21280).
4. D-Glyceraldehyde 3-phosphate <=> Glycerone phosphate (R01015, EC 5.3.1.1). Catalysed by triosephosphate isomerase (TIM): HB780_15985.
5. D-Glyceraldehyde 3-phosphate + Glycerone phosphate <=> D-Fructose 1,6-bisphosphate. D-Fructose 1,6-bisphosphate <=> Glycerone phosphate + D-Glyceraldehyde 3-phosphate (R01068, EC 4.1.2.13). Catalysed by fructose-bisphosphate aldolase, class I: HB780_21300; fructose-bisphosphate aldolase, class II: HB780_03555.
6. D-Fructose 1,6-bisphosphate <=> D-Fructose 6-phosphate. Reaction R00762. No gene is listed for this step.
7. D-Fructose 6-phosphate + D-Glyceraldehyde 3-phosphate <=> D-Erythrose 4-phosphate + D-Xylulose 5-phosphate. Reaction R01067 (HB780_11310, HB780_11315, tkt), as in step 8 of reaction sequence 1.
8. D-Erythrose 4-phosphate + Glycerone phosphate <=> Sedoheptulose 1,7-bisphosphate. Sedoheptulose 1,7-bisphosphate <=> Glycerone phosphate + D-Erythrose 4-phosphate (R01829, EC 4.1.2.13). Catalysed by fructose-bisphosphate aldolase, class I: HB780_21300; fructose-bisphosphate aldolase, class II: HB780_03555.
9. From the product of step 7: D-Erythrose 4-phosphate + D-Fructose 6-phosphate <=> Sedoheptulose 7-phosphate + D-Glyceraldehyde 3-phosphate. Reaction R08575 (tal), as in step 7 of reaction sequence 1.
10. From the product of step 8: Sedoheptulose 1,7-bisphosphate <=> Sedoheptulose 7-phosphate. Reaction R01845. No gene is listed for this step.
11. Sedoheptulose 7-phosphate + D-Glyceraldehyde 3-phosphate <=> D-Ribose 5-phosphate + D-Xylulose 5-phosphate. Reaction R01641 (HB780_11310, HB780_11315, tkt), as in step 6 of reaction sequence 1.
12. D-Ribose 5-phosphate <=> D-Ribulose 5-phosphate. Reaction R01056 (rpiA, rpiB), as in step 5 of reaction sequence 1.
13. From the product of step 11: D-Xylulose 5-phosphate <=> D-Ribulose 5-phosphate. Reaction R01529 (HB780_04815, HB780_16405), as in step 4 of reaction sequence 1.
14. D-Ribulose 5-phosphate <=> D-Ribulose 1,5-bisphosphate. Reaction R01523. No gene is listed for this step.

[Reaction sequence 5 (genes listed for only part of it)]
1. Acetyl-CoA <=> Pyruvate. Reaction R01196 or R10866. No gene is listed for this step.
2. Pyruvate <=> Phosphoenolpyruvate. Reaction R00199 or R00206. No gene is listed for this step.
3. Phosphoenolpyruvate <=> Oxaloacetate. Reaction R00345. No gene is listed for this step.
  Alternative to steps 2-3: Pyruvate <=> Oxaloacetate. ATP + Pyruvate + HCO3- <=> ADP + Orthophosphate + Oxaloacetate (R00344, EC 6.4.1.1). Catalysed by pyruvate carboxylase: pyc (HB780_25215).
4. Oxaloacetate <=> (S)-Malate. (S)-Malate + NAD+ <=> Oxaloacetate + NADH + H+ (R00342, EC 1.1.1.37). Catalysed by malate dehydrogenase: mdh (HB780_23815).
5. (S)-Malate <=> Fumarate. (S)-Malate <=> Fumarate + H2O (R01082, EC 4.2.1.2). Catalysed by fumarate hydratase, class I: HB780_16875; fumarate hydratase, class II: fumC (HB780_16870).
6. Fumarate <=> Succinate. Quinone + Succinate <=> Hydroquinone + Fumarate (R02164, EC 1.3.5.1). Catalysed by succinate dehydrogenase flavoprotein subunit: HB780_23835; succinate dehydrogenase iron-sulfur subunit: HB780_23830; succinate dehydrogenase cytochrome b subunit: sdhC (HB780_23845); succinate dehydrogenase membrane anchor subunit: sdhD (HB780_23840).
7. Succinate <=> Succinyl-CoA. ATP + Succinate + CoA <=> ADP + Orthophosphate + Succinyl-CoA (R00405, EC 6.2.1.5). Catalysed by succinyl-CoA synthetase alpha subunit: sucD (HB780_23800); succinyl-CoA synthetase beta subunit: sucC (HB780_23810).
8. Succinyl-CoA <=> 2-Oxoglutarate. Reaction R01197. No gene is listed for this step.
9. 2-Oxoglutarate <=> Isocitrate. Isocitrate + NADP+ <=> 2-Oxoglutarate + CO2 + NADPH + H+ (R00267, EC 1.1.1.42). Catalysed by isocitrate dehydrogenase: HB780_16570.
10. Isocitrate <=> cis-Aconitate. Isocitrate <=> cis-Aconitate + H2O (R01900, EC 4.2.1.3). Catalysed by aconitate hydratase: acnA (HB780_24065).
11. cis-Aconitate <=> Citrate. Citrate <=> cis-Aconitate + H2O (R01325, EC 4.2.1.3). Catalysed by aconitate hydratase: acnA.
12. Citrate <=> (3S)-Citryl-CoA. Reaction R01322. No gene is listed for this step.
13. (3S)-Citryl-CoA <=> Oxaloacetate + Acetyl-CoA. Reaction R00354. No gene is listed for this step.

[Reaction sequence 6 (genes listed for only part of it)]
1. L-Lysine <=> 5-Aminopentanamide. Reaction R00449. No gene is listed for this step.
2. 5-Aminopentanamide <=> 5-Aminopentanoate. Reaction R02273. No gene is listed for this step.
3. 5-Aminopentanoate <=> 5-Oxopentanoate. 5-Aminopentanoate + 2-Oxoglutarate <=> 5-Oxopentanoate + L-Glutamate (R02274, EC 2.6.1.48). Catalysed by 4-aminobutyrate aminotransferase / (S)-3-amino-2-methylpropionate transaminase / 5-aminovalerate transaminase: HB780_24410.
4. 5-Oxopentanoate <=> Glutarate. 5-Oxopentanoate + NAD+ + H2O <=> Glutarate + NADH + H+ (R02401, EC 1.2.1.20). Catalysed by succinate-semialdehyde dehydrogenase / glutarate-semialdehyde dehydrogenase: HB780_07020, gabD (HB780_12615), HB780_26225.
5. Glutarate + 2-Oxoglutarate <=> (S)-2-Hydroxyglutarate + Succinate. Reaction R12216. No gene is listed for this step.
6. (S)-2-Hydroxyglutarate <=> 2-Oxoglutarate. Reaction R12217. No gene is listed for this step.
7. From the product of step 4: Glutarate <=> Glutaryl-CoA. Glutarate + Succinyl-CoA <=> Glutaryl-CoA + Succinate (R13035, EC 2.8.3.-). Catalysed by glutaryl-CoA transferase: HB780_18170.
8. Glutaryl-CoA <=> Crotonoyl-CoA. Glutaryl-CoA + Electron-transferring flavoprotein <=> Crotonoyl-CoA + Reduced electron-transferring flavoprotein + CO2 (R02488, EC 1.3.8.6). Catalysed by glutaryl-CoA dehydrogenase: HB780_10980.
9. Crotonoyl-CoA <=> (S)-3-Hydroxybutanoyl-CoA. (S)-3-Hydroxybutanoyl-CoA <=> Crotonoyl-CoA + H2O (R03026, EC 4.2.1.17). Catalysed by enoyl-CoA hydratase: HB780_27945; 3-hydroxyacyl-CoA dehydrogenase / enoyl-CoA hydratase / 3-hydroxybutyryl-CoA epimerase: HB780_28760.
10. (S)-3-Hydroxybutanoyl-CoA <=> Acetoacetyl-CoA. (S)-3-Hydroxybutanoyl-CoA + NAD+ <=> Acetoacetyl-CoA + NADH + H+ (R01975, EC 1.1.1.35). Catalysed by 3-hydroxyacyl-CoA dehydrogenase / enoyl-CoA hydratase / 3-hydroxybutyryl-CoA epimerase: HB780_28760.
11. Acetoacetyl-CoA <=> Acetyl-CoA. 2 Acetyl-CoA <=> CoA + Acetoacetyl-CoA (R00238, EC 2.3.1.9). Catalysed by acetyl-CoA C-acetyltransferase: HB780_24635, HB780_28755.

[Reaction sequence 7 (genes listed for only part of it)]
1. D-Galacturonate <=> D-Tagaturonate. Reaction R01983. No gene is listed for this step.
2. D-Tagaturonate <=> D-Altronate. D-Altronate + NAD+ <=> D-Tagaturonate + NADH + H+ (R02555, EC 1.1.1.58). Catalysed by tagaturonate reductase: HB780_09205.
3. D-Altronate <=> 2-Dehydro-3-deoxy-D-gluconate. Reaction R01540. No gene is listed for this step.
4. 2-Dehydro-3-deoxy-D-gluconate <=> 2-Dehydro-3-deoxy-6-phospho-D-gluconate. ATP + 2-Dehydro-3-deoxy-D-gluconate <=> ADP + 2-Dehydro-3-deoxy-6-phospho-D-gluconate (R01541, EC 2.7.1.45). Catalysed by 2-dehydro-3-deoxygluconokinase: HB780_19460.
5. 2-Dehydro-3-deoxy-6-phospho-D-gluconate <=> Pyruvate + D-Glyceraldehyde 3-phosphate. Reaction R05605 (HB780_22100), as in step 4 of reaction sequence 2.

[Further reactions]
  Acetyl-CoA <=> Malonyl-CoA. ATP + Acetyl-CoA + HCO3- <=> ADP + Orthophosphate + Malonyl-CoA (R00742, EC 6.4.1.2). Catalysed by acetyl-CoA carboxylase, biotin carboxylase subunit: accC (HB780_03565), HB780_03645, accC (HB780_13965); acetyl-CoA carboxylase carboxyl transferase subunit alpha: HB780_23450; acetyl-CoA carboxylase carboxyl transferase subunit beta: HB780_25940; acetyl-CoA carboxylase biotin carboxyl carrier protein: HB780_03560, HB780_03640, HB780_13970; acetyl-CoA/propionyl-CoA/long-chain acyl-CoA carboxylase, biotin carboxylase, biotin carboxyl carrier protein: HB780_01575.
  3-Hydroxypropionyl-CoA <=> Propenoyl-CoA. 3-Hydroxypropionyl-CoA <=> Propenoyl-CoA + H2O (R03045, EC 4.2.1.17). Catalysed by enoyl-CoA hydratase: HB780_27945; 3-hydroxyacyl-CoA dehydrogenase / enoyl-CoA hydratase / 3-hydroxybutyryl-CoA epimerase: HB780_28760.
  Propenoyl-CoA <=> Propanoyl-CoA. Propanoyl-CoA + NADP+ <=> Propenoyl-CoA + NADPH + H+ (R00919, EC 1.3.1.-). Catalysed by acrylyl-CoA reductase (NADPH): HB780_10515.
  Propanoyl-CoA <=> (S)-Methylmalonyl-CoA. ATP + Propanoyl-CoA + HCO3- <=> ADP + Orthophosphate + (S)-Methylmalonyl-CoA (R01859, EC 6.4.1.3). Catalysed by propionyl-CoA carboxylase alpha subunit: HB780_16185; propionyl-CoA carboxylase beta subunit: HB780_16215; acetyl-CoA/propionyl-CoA/long-chain acyl-CoA carboxylase, biotin carboxylase, biotin carboxyl carrier protein: HB780_01575.
  (S)-Methylmalonyl-CoA <=> (R)-Methylmalonyl-CoA. (R)-Methylmalonyl-CoA <=> (S)-Methylmalonyl-CoA (R02765, EC 5.1.99.1). Catalysed by methylmalonyl-CoA/ethylmalonyl-CoA epimerase: mce (HB780_32700).
  (R)-Methylmalonyl-CoA <=> Succinyl-CoA (R00833, EC 5.4.99.2). Catalysed by methylmalonyl-CoA mutase: scpA (HB780_30830), HB780_30835.
  Catechol <=> 2-Hydroxymuconate semialdehyde. Catechol + Oxygen <=> 2-Hydroxymuconate semialdehyde (R00816, EC 1.13.11.2). Catalysed by catechol 2,3-dioxygenase: HB780_31075.
  2-Hydroxymuconate <=> gamma-Oxalocrotonate (R03966, EC 5.3.2.6). Catalysed by 4-oxalocrotonate tautomerase: HB780_23145.
  4-Hydroxy-2-oxopentanoate <=> Pyruvate + Acetaldehyde. Acetaldehyde + Pyruvate <=> 4-Hydroxy-2-oxopentanoate (R00750, EC 4.1.3.39). Catalysed by 4-hydroxy 2-oxovalerate aldolase: dmpG (HB780_13245).
  Acetaldehyde <=> Acetyl-CoA. Acetaldehyde + CoA + NAD+ <=> Acetyl-CoA + NADH + H+ (R00228, EC 1.2.1.10). Catalysed by acetaldehyde dehydrogenase: HB780_13250.
  4-Methylcatechol <=> 2-Hydroxy-5-methyl-cis,cis-muconic semialdehyde. 4-Methylcatechol + Oxygen <=> 2-Hydroxy-5-methyl-cis,cis-muconic semialdehyde (R05295, EC 1.13.11.2). Catalysed by catechol 2,3-dioxygenase: HB780_31075.
  2-Hydroxy-5-methyl-cis,cis-muconate <=> 2-Oxo-5-methyl-cis-muconate (R05389, EC 5.3.2.6). Catalysed by 4-oxalocrotonate tautomerase: HB780_23145.
  Acetoacetyl-CoA <=> (R)-3-Hydroxybutanoyl-CoA. (R)-3-Hydroxybutanoyl-CoA + NADP+ <=> Acetoacetyl-CoA + NADPH + H+ (R01977, EC 1.1.1.36). Catalysed by acetoacetyl-CoA reductase: phbB (HB780_25090).
  (2S)-Ethylmalonyl-CoA <=> (2R)-Ethylmalonyl-CoA (R09979, EC 5.1.99.1). Catalysed by methylmalonyl-CoA/ethylmalonyl-CoA epimerase: mce.
  Oxaloacetate + Acetyl-CoA <=> Citrate. Citrate + CoA <=> Acetyl-CoA + H2O + Oxaloacetate (R00351, EC 2.3.3.1). Catalysed by citrate synthase: gltA (HB780_15330), HB780_15940, HB780_15945.
  Isocitrate <=> Oxalosuccinate. Isocitrate + NADP+ <=> Oxalosuccinate + NADPH + H+ (R01899, EC 1.1.1.42). Catalysed by isocitrate dehydrogenase: HB780_16570.
  Oxalosuccinate <=> 2-Oxoglutarate. Oxalosuccinate <=> 2-Oxoglutarate + CO2 (R00268, EC 1.1.1.42). Catalysed by isocitrate dehydrogenase: HB780_16570.
  2-Oxoglutarate <=> L-Glutamate. L-Glutamate + NADP+ + H2O <=> 2-Oxoglutarate + Ammonia + NADPH + H+ (R00248, EC 1.4.1.13). Catalysed by glutamate synthase (NADPH) large chain: gltB (HB780_21695); glutamate synthase (NADPH) small chain: HB780_21690.
  D-Lysine <=> 6-Amino-2-oxohexanoate (R13034). Catalysed by D-lysine oxidase: HB780_29405.
  L-Pipecolate <=> (S)-2,3,4,5-Tetrahydropyridine-2-carboxylate. (S)-2,3,4,5-Tetrahydropyridine-2-carboxylate <=> L-Pipecolate (R08414). Catalysed by L-pipecolate oxidase: HB780_13145.
  L-2-Aminoadipate 6-semialdehyde <=> L-2-Aminoadipate (R13037). Catalysed by L-aminoadipate-semialdehyde dehydrogenase: HB780_13140.
  2-Oxoadipate <=> (R)-2-Hydroxyglutarate. 2-Oxoadipate + Oxygen <=> (R)-2-Hydroxyglutarate + CO2 (R13011, EC 1.13.11.93). Catalysed by 2-oxoadipate dioxygenase/decarboxylase: HB780_08315.
  Glycine <=> L-Serine. 5,10-Methylenetetrahydrofolate + Glycine + H2O <=> Tetrahydrofolate + L-Serine (R00945, EC 2.1.2.1). Catalysed by glycine hydroxymethyltransferase: HB780_32215.
  Hydroxypyruvate <=> D-Glycerate. D-Glycerate + NAD+ <=> Hydroxypyruvate + NADH + H+ (R01388, EC 1.1.1.26, 1.1.1.81). Catalysed by glyoxylate reductase: HB780_26485; glyoxylate/hydroxypyruvate reductase: HB780_07040, HB780_10610, HB780_26900.
  D-Glycerate <=> 2-Phospho-D-glycerate. D-Glycerate + ATP <=> 2-Phospho-D-glycerate + ADP (R08572, EC 2.7.1.165). Catalysed by glycerate 2-kinase: HB780_03835, HB780_20670.
  2-Phospho-D-glycerate <=> Phosphoenolpyruvate. 2-Phospho-D-glycerate <=> Phosphoenolpyruvate + H2O (R00658, EC 4.2.1.11). Catalysed by enolase 1/2/3: eno (HB780_15355).
  trans-Cinnamate <=> cis-3-(3-Carboxyethenyl)-3,5-cyclohexadiene-1,2-diol. trans-Cinnamate + Oxygen + NADH + H+ <=> cis-3-(3-Carboxyethenyl)-3,5-cyclohexadiene-1,2-diol + NAD+ (R06783, EC 1.14.12.19). Catalysed by 3-phenylpropionate/trans-cinnamate dioxygenase ferredoxin reductase component: HB780_05040, HB780_31505; 3-phenylpropionate/trans-cinnamate dioxygenase ferredoxin component: HB780_05035.
  5-Carboxy-2-pentenoyl-CoA <=> (3S)-3-Hydroxyadipyl-CoA. 5-Carboxy-2-pentenoyl-CoA + H2O <=> (3S)-3-Hydroxyadipyl-CoA (R06942, EC 4.2.1.17). Catalysed by enoyl-CoA hydratase: HB780_27945; 3-hydroxyacyl-CoA dehydrogenase / enoyl-CoA hydratase / 3-hydroxybutyryl-CoA epimerase: HB780_28760.
  (3S)-3-Hydroxyadipyl-CoA <=> 3-Oxoadipyl-CoA. (3S)-3-Hydroxyadipyl-CoA + NAD+ <=> 3-Oxoadipyl-CoA + NADH + H+ (R06941, EC 1.1.1.157, 1.1.1.35). Catalysed by 3-hydroxybutyryl-CoA dehydrogenase: HB780_09260, HB780_23275; 3-hydroxyacyl-CoA dehydrogenase / enoyl-CoA hydratase / 3-hydroxybutyryl-CoA epimerase: HB780_28760.
  3-Oxoadipyl-CoA <=> Succinyl-CoA. Succinyl-CoA + Acetyl-CoA <=> CoA + 3-Oxoadipyl-CoA (R00829, EC 2.3.1.174). Catalysed by 3-oxoadipyl-CoA thiolase: pcaF (HB780_05385).
  Acetate <=> Acetyl phosphate. ATP + Acetate <=> ADP + Acetyl phosphate (R00315, EC 2.7.2.1). Catalysed by acetate kinase: HB780_00570.
  Acetate <=> Acetyl-CoA. ATP + Acetate + CoA <=> AMP + Diphosphate + Acetyl-CoA (R00235, EC 6.2.1.1). Catalysed by acetyl-CoA synthetase: HB780_23160, acs (HB780_25755).
  Formate + Tetrahydrofolate <=> 10-Formyltetrahydrofolate. Tetrahydrofolate + Formate + ATP <=> ADP + Orthophosphate + 10-Formyltetrahydrofolate (R00943, EC 6.3.4.3). Catalysed by formate--tetrahydrofolate ligase: HB780_19350.
  10-Formyltetrahydrofolate <=> 5,10-Methenyltetrahydrofolate. 5,10-Methenyltetrahydrofolate + H2O <=> 10-Formyltetrahydrofolate + H+ (R01655, EC 3.5.4.9). Catalysed by methylenetetrahydrofolate dehydrogenase (NADP+) / methenyltetrahydrofolate cyclohydrolase: folD (HB780_08425), folD (HB780_09400), folD (HB780_29170).
  5,10-Methenyltetrahydrofolate <=> 5,10-Methylenetetrahydrofolate. 5,10-Methylenetetrahydrofolate + NADP+ <=> 5,10-Methenyltetrahydrofolate + NADPH (R01220, EC 1.5.1.5). Catalysed by methylenetetrahydrofolate dehydrogenase (NADP+) / methenyltetrahydrofolate cyclohydrolase: folD.
  5,10-Methylenetetrahydrofolate <=> 5-Methyltetrahydrofolate. 5-Methyltetrahydrofolate + NAD+ <=> 5,10-Methylenetetrahydrofolate + NADH + H+ (R07168, EC 1.5.1.54). Catalysed by methylenetetrahydrofolate reductase (NADH): HB780_17380, metF (HB780_18140).
  5-Aminopentanal <=> 5-Aminopentanoate. 5-Aminopentanal + NAD+ + H2O <=> 5-Aminopentanoate + NADH + H+ (R12215, EC 1.2.1.19). Catalysed by aminobutyraldehyde dehydrogenase: HB780_22300.
  Nicotinate <=> 6-Hydroxynicotinate. Nicotinate + H2O + 2 Ferricytochrome <=> 6-Hydroxynicotinate + 2 Ferrocytochrome + 2 H+ (R09473, EC 1.17.2.1). Catalysed by nicotinate dehydrogenase subunit A: HB780_10930.
  Maleamate <=> Maleic acid. Maleic acid + Ammonia <=> Maleamate + H2O (R03540, EC 3.5.1.107). Catalysed by maleamate amidohydrolase: HB780_10725.
  Maleic acid <=> Fumarate (R01087, EC 5.2.1.1). Catalysed by maleate isomerase: HB780_00080.
  (2R)-3-Sulfolactate <=> 3-Sulfopyruvate. (2R)-3-Sulfolactate + NAD+ <=> 3-Sulfopyruvate + NADH + H+ (R07136, EC 1.1.1.37). Catalysed by malate dehydrogenase: mdh.
  D-Galactonate <=> 2-Dehydro-3-deoxy-D-galactonate. D-Galactonate <=> 2-Dehydro-3-deoxy-D-galactonate + H2O (R03033, EC 4.2.1.6). Catalysed by galactonate dehydratase: dgoD (HB780_22730).
  L-Aspartate <=> 4-Phospho-L-aspartate. ATP + L-Aspartate <=> ADP + 4-Phospho-L-aspartate (R00480, EC 2.7.2.4). Catalysed by aspartate kinase: HB780_23055.
  4-Phospho-L-aspartate <=> L-Aspartate 4-semialdehyde. L-Aspartate 4-semialdehyde + Orthophosphate + NADP+ <=> 4-Phospho-L-aspartate + NADPH + H+ (R02291, EC 1.2.1.11). Catalysed by aspartate-semialdehyde dehydrogenase: HB780_25695.
  2-Hydroxy-5-carboxymethylmuconate semialdehyde <=> 5-Carboxymethyl-2-hydroxymuconate. 2-Hydroxy-5-carboxymethylmuconate semialdehyde + NAD+ + H2O <=> 5-Carboxymethyl-2-hydroxymuconate + NADH + H+ (R04418, EC 1.2.1.60). Catalysed by 5-carboxymethyl-2-hydroxymuconic-semialdehyde dehydrogenase: hpaE (HB780_12605).
  5-Carboxymethyl-2-hydroxymuconate <=> 5-Carboxy-2-oxohept-3-enedioate (R04379, EC 5.3.3.10). Catalysed by 5-carboxymethyl-2-hydroxymuconate isomerase: HB780_12600.
  Trimethylamine <=> 2-(Methylthio)ethanesulfonate. Trimethylamine + Coenzyme M <=> 2-(Methylthio)ethanesulfonate + Dimethylamine (R09124, EC 2.1.1.250). Catalysed by trimethylamine---corrinoid protein Co-methyltransferase: HB780_17350, HB780_19670.
  S,S-Dimethyl-beta-propiothetin <=> Dimethyl sulfide + Acrylic acid (R02574, EC 4.4.1.3). Catalysed by dimethylpropiothetin dethiomethylase: HB780_17275.
  3-Oxopropanoate <=> Acetyl-CoA. 3-Oxopropanoate + CoA + NAD+ <=> Acetyl-CoA + CO2 + NADH + H+ (R00705, EC 1.2.1.18, 1.2.1.27). Catalysed by malonate-semialdehyde dehydrogenase (acetylating) / methylmalonate-semialdehyde dehydrogenase: HB780_29350.
  3-Oxopropanoate <=> Acetyl-CoA. 3-Oxopropanoate + CoA + NADP+ <=> Acetyl-CoA + CO2 + NADPH + H+ (R00706, EC 1.2.1.18). Catalysed by malonate-semialdehyde dehydrogenase (acetylating) / methylmalonate-semialdehyde dehydrogenase: HB780_29350.
  D-arabino-Hex-3-ulose 6-phosphate <=> D-Fructose 6-phosphate (R05339, EC 5.3.1.27). Catalysed by 6-phospho-3-hexuloisomerase: HB780_00785.
  Oxaloacetate <=> Phosphoenolpyruvate. ATP + Oxaloacetate <=> ADP + Phosphoenolpyruvate + CO2 (R00341, EC 4.1.1.49). Catalysed by phosphoenolpyruvate carboxykinase (ATP): HB780_26015.
  (S)-Malate <=> Pyruvate + CO2. (S)-Malate + NADP+ <=> Pyruvate + CO2 + NADPH + H+ (R00216, EC 1.1.1.40). Catalysed by malate dehydrogenase (oxaloacetate-decarboxylating)(NADP+): HB780_16790, HB780_28095.
  Sulfate <=> Adenylyl sulfate. ATP + Sulfate <=> Diphosphate + Adenylyl sulfate (R00529, EC 2.7.7.4). Catalysed by sulfate adenylyltransferase subunit 1: cysN (HB780_30635); sulfate adenylyltransferase subunit 2: cysD (HB780_30640).
  3'-Phosphoadenylyl sulfate <=> Sulfite. Thioredoxin + 3'-Phosphoadenylyl sulfate <=> Thioredoxin disulfide + Sulfite + Adenosine 3',5'-bisphosphate (R02021, EC 1.8.4.8). Catalysed by phosphoadenosine phosphosulfate reductase: HB780_30645.
  Sulfite <=> Hydrogen sulfide. Hydrogen sulfide + 3 NADP+ + 3 H2O <=> Sulfite + 3 NADPH + 3 H+ (R00858, EC 1.8.1.2). Catalysed by sulfite reductase (NADPH) hemoprotein beta-component: HB780_15500.
  2-Oxo-2,3-dihydrofuran-5-acetate <=> 3-Oxoadipate. 2-Oxo-2,3-dihydrofuran-5-acetate + H2O <=> 3-Oxoadipate (R02991, EC 3.1.1.24). Catalysed by 3-oxoadipate enol-lactonase: pcaD (HB780_05350).
  3-(Methylthio)propanoyl-CoA <=> 3-(Methylthio)acryloyl-CoA. 3-(Methylthio)propanoyl-CoA + Acceptor <=> 3-(Methylthio)acryloyl-CoA + Reduced acceptor (R11130, EC 1.3.99.41). Catalysed by 3-(methylsulfanyl)propanoyl-CoA dehydrogenase: HB780_28750, HB780_30130.
  (Z)-But-2-ene-1,2,3-tricarboxylate <=> (2S,3R)-3-Hydroxybutane-1,2,3-tricarboxylate. (2S,3R)-3-Hydroxybutane-1,2,3-tricarboxylate <=> (Z)-But-2-ene-1,2,3-tricarboxylate + H2O (R04425, EC 4.2.1.99). Catalysed by aconitate hydratase A / 2-methylisocitrate dehydratase: acnA.
  Acetaldehyde <=> Acetate. Acetaldehyde + NAD+ + H2O <=> Acetate + NADH + H+ (R00710, EC 1.2.1.3). Catalysed by aldehyde dehydrogenase (NAD+): HB780_07030, HB780_24360.
  Acetate <=> Acetyl-CoA. ATP + Acetate + CoA <=> ADP + Acetyl-CoA + Orthophosphate (R00229, EC 6.2.1.13). Catalysed by acetate---CoA ligase (ADP-forming): HB780_12710.
  Acetaldehyde <=> Acetate. Acetaldehyde + NADP+ + H2O <=> Acetate + NADPH + H+ (R00711, EC 1.2.1.-). Catalysed by aldehyde dehydrogenase: HB780_13205, HB780_25510.
  Glycolate <=> Glyoxylate. Glycolate + NADP+ <=> Glyoxylate + NADPH + H+ (R00465, EC 1.1.1.79). Catalysed by glyoxylate/hydroxypyruvate reductase: HB780_07040, HB780_10610, HB780_26900.
  Glycolate <=> Glyoxylate. Glycolate + Oxygen <=> Glyoxylate + Hydrogen peroxide (R00475, EC 1.1.3.15). Catalysed by glycolate dehydrogenase FAD-linked subunit: HB780_29555; glycolate dehydrogenase FAD-binding subunit: HB780_29560; glycolate dehydrogenase iron-sulfur subunit: glcF (HB780_29565).
  Glycolate <=> Glyoxylate. Glycolate + Acceptor <=> Glyoxylate + Reduced acceptor (R00476, EC 1.1.99.14). Catalysed by glycolate dehydrogenase FAD-linked subunit: HB780_29555; glycolate dehydrogenase FAD-binding subunit: HB780_29560; glycolate dehydrogenase iron-sulfur subunit: glcF.
  Glycolate <=> Glyoxylate. Glycolate + NAD+ <=> Glyoxylate + NADH + H+ (R00717, EC 1.1.1.26). Catalysed by glyoxylate reductase: HB780_26485.
  Fumarate + Acetoacetate <=> 4-Fumarylacetoacetate. Acetoacetate + Fumarate <=> 4-Fumarylacetoacetate + H2O (R01364, EC 3.7.1.2). Catalysed by fumarylacetoacetate (FAA) hydrolase: HB780_11185.
  Pyruvate <=> Phosphoenolpyruvate. ATP + Pyruvate <=> ADP + Phosphoenolpyruvate (R00200, EC 2.7.1.40). Catalysed by pyruvate kinase: pyk (HB780_21490).
  Phosphonoacetaldehyde <=> Acetaldehyde. Phosphonoacetaldehyde + H2O <=> Acetaldehyde + Orthophosphate (R00747, EC 3.11.1.1). Catalysed by phosphonoacetaldehyde hydrolase: HB780_09815.
  Pyruvate <=> Acetyl-CoA. Pyruvate + CoA + NAD+ <=> Acetyl-CoA + CO2 + NADH + H+ (R00209, EC 1.2.1.104). Catalysed by pyruvate dehydrogenase E1 component subunit alpha: pdhA (HB780_15365); pyruvate dehydrogenase E1 component subunit beta: HB780_15370; dihydrolipoyl dehydrogenase: lpdA (HB780_15385), HB780_23760; pyruvate dehydrogenase E2 component (dihydrolipoyllysine-residue acetyltransferase): HB780_00905, HB780_15375.
  Pyruvate + Succinate semialdehyde <=> 2,4-Dihydroxyhept-2-enedioate. Succinate semialdehyde + Pyruvate <=> 2,4-Dihydroxyhept-2-enedioate (R01647, EC 4.1.2.52). Catalysed by 4-hydroxy-2-oxoheptanedioate aldolase: HB780_08735, hpaI (HB780_12630).
  Succinate semialdehyde <=> Succinate. Succinate semialdehyde + NAD+ + H2O <=> Succinate + NADH + H+ (R00713, EC 1.2.1.16). Catalysed by succinate-semialdehyde dehydrogenase / glutarate-semialdehyde dehydrogenase: HB780_07020, gabD, HB780_26225.
  Succinate semialdehyde <=> Succinate. Succinate semialdehyde + NADP+ + H2O <=> Succinate + NADPH + H+ (R00714, EC 1.2.1.16, 1.2.1.79). Catalysed by succinate-semialdehyde dehydrogenase / glutarate-semialdehyde dehydrogenase: HB780_07020, gabD, HB780_26225.
  (S)-3-Hydroxybutanoyl-CoA <=> Acetoacetyl-CoA. (S)-3-Hydroxybutanoyl-CoA + NADP+ <=> Acetoacetyl-CoA + NADPH + H+ (R01976, EC 1.1.1.157). Catalysed by 3-hydroxybutyryl-CoA dehydrogenase: HB780_09260, HB780_23275.
  L-Glutamate <=> L-Glutamine. 2 L-Glutamate + NADP+ <=> L-Glutamine + 2-Oxoglutarate + NADPH + H+ (R00114, EC 1.4.1.13). Catalysed by glutamate synthase (NADPH) large chain: gltB; glutamate synthase (NADPH) small chain: HB780_21690.
  L-Glutamate <=> 2-Oxoglutarate. L-Glutamate + NAD+ + H2O <=> 2-Oxoglutarate + Ammonia + NADH + H+ (R00243, EC 1.4.1.2). Catalysed by glutamate dehydrogenase: HB780_25715.
  2-Oxoglutarate <=> Succinyl-CoA. 2-Oxoglutarate + CoA + NAD+ <=> Succinyl-CoA + CO2 + NADH + H+ (R08549, EC 1.2.1.105). Catalysed by 2-oxoglutarate dehydrogenase E1 component: HB780_23795; dihydrolipoyl dehydrogenase: lpdA, HB780_23760; 2-oxoglutarate dehydrogenase E2 component (dihydrolipoamide succinyltransferase): odhB (HB780_23785).
  4-Aminobutanoate <=> Succinate semialdehyde. 4-Aminobutanoate + 2-Oxoglutarate <=> Succinate semialdehyde + L-Glutamate (R01648, EC 2.6.1.19). Catalysed by 4-aminobutyrate aminotransferase: HB780_26230; 4-aminobutyrate aminotransferase / (S)-3-amino-2-methylpropionate transaminase / 5-aminovalerate transaminase: HB780_24410.
  4-Aminobutanoate <=> Succinate semialdehyde. 4-Aminobutanoate + Pyruvate <=> Succinate semialdehyde + L-Alanine (R10178, EC 2.6.1.96). Catalysed by 4-aminobutyrate---pyruvate transaminase: HB780_06425.
  L-Glutamate <=> L-Glutamyl-tRNA(Glu). tRNA(Glu) + L-Glutamate + ATP <=> L-Glutamyl-tRNA(Glu) + Diphosphate + AMP (R05578, EC 6.1.1.17). Catalysed by glutamyl-tRNA synthetase: HB780_22230.
  (S)-4-Amino-5-oxopentanoate <=> 5-Aminolevulinate. 5-Aminolevulinate <=> (S)-4-Amino-5-oxopentanoate (R02272, EC 5.4.3.8). Catalysed by glutamate-1-semialdehyde 2,1-aminomutase: HB780_11240.
  5-Aminolevulinate <=> Porphobilinogen. 2 5-Aminolevulinate <=> Porphobilinogen + 2 H2O (R00036, EC 4.2.1.24). Catalysed by porphobilinogen synthase: hemB (HB780_32190).
  Porphobilinogen <=> Hydroxymethylbilane. 4 Porphobilinogen + H2O <=> Hydroxymethylbilane + 4 Ammonia (R00084, EC 2.5.1.61). Catalysed by hydroxymethylbilane synthase: hemC (HB780_23880).
  Hydroxymethylbilane <=> Uroporphyrinogen III. Hydroxymethylbilane <=> Uroporphyrinogen III + H2O (R03165, EC 4.2.1.75). Catalysed by uroporphyrinogen-III synthase: HB780_23885.
  Uroporphyrinogen III <=> Precorrin 2. 2 S-Adenosyl-L-methionine + Uroporphyrinogen III <=> 2 S-Adenosyl-L-homocysteine + Precorrin 2 (R03194, EC 2.1.1.107). Catalysed by uroporphyrin-III C-methyltransferase / precorrin-2 dehydrogenase / sirohydrochlorin ferrochelatase: cobA (HB780_15490); uroporphyrin-III C-methyltransferase: cobA (HB780_17240).
  Precorrin 2 <=> Sirohydrochlorin. Precorrin 2 + NAD+ <=> Sirohydrochlorin + NADH + H+ (R03947, EC 1.3.1.76). Catalysed by uroporphyrin-III C-methyltransferase / precorrin-2 dehydrogenase / sirohydrochlorin ferrochelatase: cobA.
  Isocitrate <=> Glyoxylate. Isocitrate <=> Succinate + Glyoxylate (R00479, EC 4.1.3.1). Catalysed by isocitrate/methylisocitrate lyase: aceA (HB780_09155).
  3-Phospho-D-glycerate <=> 3-Phosphonooxypyruvate. 3-Phospho-D-glycerate + NAD+ <=> 3-Phosphonooxypyruvate + NADH + H+ (R01513, EC 1.1.1.95). Catalysed by D-3-phosphoglycerate dehydrogenase / 2-oxoglutarate reductase: serA (HB780_03160), HB780_10660, HB780_21045.
  Glycerone phosphate <=> Methylglyoxal. Glycerone phosphate <=> Methylglyoxal + Orthophosphate (R01016, EC 4.2.3.3). Catalysed by methylglyoxal synthase: HB780_26865.

Name of this pathway: Microbial metabolism in diverse environments - Rhizobium lusitanum
KEGG pathway rls01120
Class: Pathway map
